One subsystem of MAG1 (Sahak212/metabolic_models), a genome-scale metabolic model of an organism or community that the file does not name: 19 reactions and 1 gene.

reaction | equation | compartment | EC | gene rule | PMID
Succinyl-CoA:acetyl-CoA C-acyltransferase | CoA + 3-Oxoadipyl-CoA => Acetyl-CoA + Succinyl-CoA | cytosol | 2.3.1.16 | gnl_Prokka_MAG1_2_891687_890530 | -
acetyl-CoA:propanoyl-CoA 2-C-acetyltransferase | Acetyl-CoA + Propionyl-CoA <=> CoA + 2-Methylacetoacetyl-CoA | cytosol | 2.3.1.16 | gnl_Prokka_MAG1_2_891687_890530 | -
butanoyl-CoA:acetyl-CoA C-butanoyltransferase | Acetyl-CoA + Butyryl-CoA <=> CoA + 3-Oxohexanoyl-CoA | cytosol | 2.3.1.16 | gnl_Prokka_MAG1_2_891687_890530 | -
Octanoyl-CoA:acetyl-CoA C-acyltransferase | Acetyl-CoA + Octanoyl-CoA <=> CoA + 3-Oxodecanoyl-CoA | cytosol | 2.3.1.16 | gnl_Prokka_MAG1_2_891687_890530 | -
myristoyl-CoA:acetylCoA C-myristoyltransferase | Acetyl-CoA + Myristoyl-CoA <=> CoA + 3-Oxopalmitoyl-CoA | cytosol | 2.3.1.16 | gnl_Prokka_MAG1_2_891687_890530 | -
Decanoyl-CoA:acetyl-CoA C-acyltransferase | Acetyl-CoA + Decanoyl-CoA <=> CoA + 3-Oxododecanoyl-CoA | cytosol | 2.3.1.16 | gnl_Prokka_MAG1_2_891687_890530 | -
Hexanoyl-CoA:acetyl-CoA C-acyltransferase | Acetyl-CoA + Hexanoyl-CoA <=> CoA + 3-Oxooctanoyl-CoA | cytosol | 2.3.1.16 | gnl_Prokka_MAG1_2_891687_890530 | -
rxn03796 | CoA + Benzoyl acetyl-CoA <=> H+ + Acetyl-CoA + Benzoyl-CoA | cytosol | 2.3.1.16 | gnl_Prokka_MAG1_2_891687_890530 | -
Acyl-CoA:acetyl-CoA C-acyltransferase | Acetyl-CoA + Acyl-CoA <=> CoA + 3-Oxoacyl-CoA | cytosol | 2.3.1.16 | gnl_Prokka_MAG1_2_891687_890530 | -
Lauroyl-CoA:acetyl-CoA C-acyltransferase | Acetyl-CoA + Lauroyl-CoA <=> CoA + 3-Oxotetradecanoyl-CoA | cytosol | 2.3.1.16 | gnl_Prokka_MAG1_2_891687_890530 | -
rxn07681 | Acetyl-CoA + OPC6-CoA <=> CoA + 3-Oxo-OPC8-CoA | cytosol | 2.3.1.16 | gnl_Prokka_MAG1_2_891687_890530 | -
rxn07685 | Acetyl-CoA + OPC4-CoA <=> CoA + 3-Oxo-OPC6-CoA | cytosol | 2.3.1.16 | gnl_Prokka_MAG1_2_891687_890530 | -
rxn07689 | Acetyl-CoA + (+)-7-Isojasmonic acid CoA <=> CoA + 3-Oxo-OPC4-CoA | cytosol | 2.3.1.16 | gnl_Prokka_MAG1_2_891687_890530 | -
rxn07727 | Acetyl-CoA + (4Z,7Z,10Z,13Z,16Z,19Z)-Docosahexaenoyl-CoA <=> CoA + (6Z,9Z,12Z,15Z,18Z,21Z)-3-Oxotetracosahexa-6,9,12,15,18,21-enoyl-CoA | cytosol | 2.3.1.16 | gnl_Prokka_MAG1_2_891687_890530 | -
rxn07743 | Acetyl-CoA + (4Z,7Z,10Z,13Z,16Z)-Docosapentaenoyl-CoA <=> CoA + (6Z,9Z,12Z,15Z,18Z)-3-Oxotetracosapenta-6,9,12,15,18-enoyl-CoA | cytosol | 2.3.1.16 | gnl_Prokka_MAG1_2_891687_890530 | -
7-methyl-3-oxo-6-octenoyl-CoA:acetyl-CoA C-acyltransferase | CoA + 7-Methyl-3-oxo-6-octenoyl-CoA <=> Acetyl-CoA + 5-Methylhex-4-enoyl-CoA | cytosol | 2.3.1.16 | gnl_Prokka_MAG1_2_891687_890530 | -
3-methylcrotonyl-CoA:acetyl-CoA C-acyltransferase | CoA + 5-Methyl-3-oxo-4-hexenoyl-CoA <=> H+ + Acetyl-CoA + Dimethylacryloyl-CoA | cytosol | 2.3.1.16 | gnl_Prokka_MAG1_2_891687_890530 | -
acetyl-CoA C-acyltransferase, putative / 3-ketoacyl-CoA thiolase, putative | CoA + 3alpha,7alpha-Dihydroxy-5beta-24-oxocholestanoyl-CoA => Propionyl-CoA + Chenodeoxyglycocholoyl-CoA | cytosol | 2.3.1.16 | gnl_Prokka_MAG1_2_891687_890530 | -
3-ketoacyl-CoA thiolase | CoA + 3-Oxostearoyl-CoA => H+ + Acetyl-CoA + Palmitoyl-CoA | cytosol | 2.3.1.16 | gnl_Prokka_MAG1_2_891687_890530 | -

Subsystem: 10-trans-heptadecenoyl-CoA degradation (MFE-dependent, yeast)